One subsystem of EMBL GEMs Weissella viridescens DSM 20410, a genome-scale metabolic model of Weissella viridescens DSM 20410: 4 reactions and 4 genes.
The model file names no subsystems; reactions are grouped by the subsystem or pathway that their identifiers have in BiGG, VMH, KEGG or MetaCyc, so a group may be only a fragment of its pathway.

reaction | equation | compartment | EC | gene rule | PMID
Alanine racemase | L-Alanine <=> D-Alanine | cytosol | 5.1.1.1 | WP_057746746.1 | -
L-alanine transaminase | 2-Oxoglutarate + L-Alanine <=> L-Glutamate + Pyruvate | cytosol | 2.6.1.2 | WP_057744403.1 | -
L-asparaginase | L-Asparagine + H2O => L-Aspartate + Ammonium | cytosol | 3.5.1.38 | WP_057744832.1 | -
L-aspartase | L-Aspartate => Fumarate + Ammonium | cytosol | 4.3.1.1 | WP_057744590.1 | -

Genes: WP_057746746.1, WP_057744403.1, WP_057744832.1, WP_057744590.1

Subsystem: Alanine and Aspartate Metabolism